AP022324 (sDiegoMart/coralme): Reactions with no subsystem
Organism: an organism or community that the file does not name
112 reactions and 109 genes.

1. ADK1irr, EC 2.7.4.3
   ATP + AMP -> 2 ADP  (cytosol)
   Genes: G_PA14_16700

2. Enterochelin Esterase (ENTERESpp), EC 3.1.1.-
   3 H2O + Enterochelin -> 3 H+ + 3 2,3-dihydroxybenzoylserine  (periplasm)
   Genes: G_PA14_29340
   Rhea 28020, 28021; MetaNetX MNXR97934

3. Enterochelin Esterase (Fe containing) (ENTERES2pp)
   3 H2O + Fe-enterobactin -> 3 H+ + Fe3+ + 3 2,3-dihydroxybenzoylserine  (periplasm)
   Genes: G_PA14_29340
   Rhea 30113, 30114; MetaNetX MNXR97935

4. G6PDH2rirr, EC 1.1.1.49, 1.1.1.363
   Nicotinamide adenine dinucleotide phosphate + D-Glucose 6-phosphate -> H+ + Nicotinamide adenine dinucleotide phosphate - reduced + 6-phospho-D-glucono-1,5-lactone  (cytosol)
   Genes: G_PA14_23070 or G_PA14_71800

5. GLUDyirr, EC 1.4.1.4
   L-Glutamate + H2O + Nicotinamide adenine dinucleotide phosphate -> Ammonium + H+ + Nicotinamide adenine dinucleotide phosphate - reduced + 2-Oxoglutarate  (cytosol)
   Genes: G_PA14_60710

6. PSERTr, EC 2.6.1.52
   L-Glutamate + 3-Phosphohydroxypyruvate <-> 2-Oxoglutarate + O-Phospho-L-serine  (cytosol)
   Genes: G_PA14_23270

7. AKGDHPYO, EC 1.8.1.4, 1.2.4.2, 2.3.1.61
   H+ + Coenzyme A + 2-Oxoglutarate + pyocyanin -> CO2 + Succinyl-CoA + reduced pyocyanin  (cytosol)
   Genes: G_PA14_63850 and G_PA14_44010 and G_PA14_44000

8. SUCOASr, EC 6.2.1.5
   ATP + Coenzyme A + Succinate <-> ADP + Phosphate + Succinyl-CoA  (cytosol)
   Genes: G_PA14_43950 and G_PA14_43940

9. OXACT
   Succinyl-CoA + Oxalate <-> Succinate + Oxalyl-CoA  (cytosol)

10. AGODH
   Coenzyme A + Nicotinamide adenine dinucleotide phosphate + Glyoxylate <-> H+ + Nicotinamide adenine dinucleotide phosphate - reduced + Oxalyl-CoA  (cytosol)

11. AKGDHPCA, EC 1.8.1.4, 1.2.4.2, 2.3.1.61
   H+ + Coenzyme A + 2-Oxoglutarate + phenazine-1-carboxylic acid -> CO2 + Succinyl-CoA + reduced phenazine-1-carboxylic acid  (cytosol)
   Genes: G_PA14_63850 and G_PA14_44010 and G_PA14_44000

12. Glutaredoxin reductase (GRXR), EC 1.8.4.2
   2 Reduced glutathione + Glutaredoxin (oxidized) -> Oxidized glutathione + Glutaredoxin (reduced)  (cytosol)
   Genes: G_PA14_67740
   MetaNetX MNXR100431

13. LLEUDrirr, EC 1.4.1.9
   H2O + Nicotinamide adenine dinucleotide + L-Leucine -> Ammonium + H+ + Nicotinamide adenine dinucleotide - reduced + 4-Methyl-2-oxopentanoate  (cytosol)
   Genes: G_PA14_19870

14. PRPPSirr, EC 2.7.6.1
   ATP + Alpha-D-Ribose 5-phosphate -> H+ + AMP + 5-Phospho-alpha-D-ribose 1-diphosphate  (cytosol)
   Genes: G_PA14_61770

15. TDSK_PA, EC 2.7.1.130
   ATP + Lipid A Disaccharide <-> ADP + H+ + Pseudomonas aeruginosa Lipid A precursor  (cytosol)
   Genes: G_PA14_25510

16. Pseudomonas lipid A reaction 2 (rxn13873), EC 2.3.1.241
   2 Dodecanoyl-ACP (n-C12:0ACP) + Pseudomonas aeruginosa Lipid A precursor <-> 2 Acyl carrier protein + 2,3,2'3'-Tetrakis(beta-hydroxymyristoyl)-D-glucosaminyl-1,6-beta-D-glucosamine 1,4'-bisphosphate  (cytosol)
   Genes: G_PA14_00120 or G_PA14_22050

17. 3-deoxy-D-manno-octulosonic acid transferase (rxn13878), EC 2.4.99.13, 2.4.99.14, 2.4.99.15, 2.4.99.12
   2,3,2'3'-Tetrakis(beta-hydroxymyristoyl)-D-glucosaminyl-1,6-beta-D-glucosamine 1,4'-bisphosphate + CMP-3-deoxy-D-manno-octulosonate <-> H+ + CMP + Pseudomonas aeruginosa KDO-lipidA  (cytosol)
   Genes: G_PA14_65960

18. 3-deoxy-D-manno-octulosonic acid transferase (rxn13879), EC 2.4.99.13, 2.4.99.14, 2.4.99.15, 2.4.99.12
   CMP-3-deoxy-D-manno-octulosonate + Pseudomonas aeruginosa KDO-lipidA <-> H+ + CMP + Pseudomonas aeruginosa KDO2-lipidA  (cytosol)
   Genes: G_PA14_65960

19. rPY00222
   2 H+ + ADP-L-glycero-D-manno-heptose + Pseudomonas aeruginosa KDO2-lipidA -> ADP + PA core1 - lipidA  (cytosol)
   Genes: G_PA14_66240

20. rPY00221
   2 H+ + ADP-L-glycero-D-manno-heptose + PA core1 - lipidA -> ADP + PA core2 - lipidA  (cytosol)
   Genes: G_PA14_66250

21. alpha 1,3-glucosyltransferase (rxn13866), EC 2.4.1.-
   UDPgalactose + PA core2 - lipidA -> UDP + PA core3 - lipidA  (cytosol)
   Genes: G_PA14_66230

22. alpha 1,3-glucosyltransferase (rxn13867), EC 2.4.1.-
   3 UDPglucose + PA core3 - lipidA -> 3 UDP + PA core4 - lipidA  (cytosol)
   Genes: G_PA14_66230

23. L-rhamnotransferase (rxn13868)
   2 DTDP-L-rhamnose + PA core4 - lipidA -> 2 DTDP + PA core5 - lipidA  (cytosol)

24. b-D-glucosyltransferase (rxn13869), EC 2.4.1.-
   UDPglucose + PA core5 - lipidA -> UDP + PA core6 - lipidA  (cytosol)
   Genes: G_PA14_66230

25. Pseudomonas aeruginosa LPS lumped 2,4,and 6 heptokinases (rxn13870), EC 2.7.1.-
   3 ATP + PA core6 - lipidA -> 3 ADP + 3 H+ + PA core7 - lipidA  (cytosol)
   Genes: G_PA14_66220 and G_PA14_66210

26. Pseudomonas aeruginosa LPS lumped L-ala and CONH2 addition reaction (rxn13871)
   L-Alanine + Carbamoyl phosphate + PA core7 - lipidA -> Phosphate + H2O + Pseudomonas aeruginosa LPS core + KDO2-lipidA  (cytosol)

27. Pseudomonas aeruginosa LPS A-band synthesis (rxn13876)
   rha4glcnacppund + Pseudomonas aeruginosa LPS core + KDO2-lipidA -> Undecaprenyl diphosphate + Pseudomonas aeruginosa A-band lipopolysaccharide  (cytosol)

28. Peptidoglycan subunit synthesis (rxn10199), EC 2.4.1.129
   Undecaprenyl-diphospho-N-acetylmuramoyl-(N-acetylglucosamine)-L-ala-D-glu-meso-2,6-diaminopimeloyl-D-ala-D-ala <-> Undecaprenyl diphosphate + peptido_pa  (cytosol)
   Genes: G_PA14_12060 or G_PA14_57425 or G_PA14_62200

29. Changed stoichiometry from original (RNA, Glycogen, Formula Wts), scaled (BIOMASS_PA14_v27M)
   70.4959 ATP + 0.188682 L-Glutamate + 66.0235 H2O + 0.000197197 Coenzyme A + 0.0440332 Phosphatidylethanolamine (dihexadecanoyl, n-C16:0) + 0.0186792 Phosphatidylethanolamine (dihexadec-9enoyl, n-C16:1) + 0.00190522 Phosphatidylethanolamine (dioctadecanoyl, n-C18:0) + 0.0627923 Phosphatidylethanolamine (dioctadec-11-enoyl, n-C18:1) + 0.011562 Phosphatidylglycerol (dihexadecanoyl, n-C16:0) + 0.00349713 Phosphatidylglycerol (dihexadec-9-enoyl, n-C16:1) + 0.000388243 Phosphatidylglycerol (dioctadecanoyl, n-C18:0) + 0.0106414 Phosphatidylglycerol (dioctadec-11-enoyl, n-C18:1) + 0.161058 GTP + 0.54511 L-Leucine + 0.23376 L-Aspartate + 0.511459 L-Alanine + 0.266984 L-Glutamine + 0.0442179 L-Cysteine + 0.243866 L-Serine + 0.185158 L-Threonine + 0.095543 L-Histidine + 0.000262925 Thiamine diphosphate + 0.161116 CTP + 0.0127329 DATP + 0.0250501 DGTP + 0.0760532 Putrescine + 0.367824 Glycine + 0.0904991 L-Methionine + 0.116304 L-Asparagine + 0.334718 L-Arginine + 0.22318 L-Proline + 0.12681 L-Lysine + 0.155476 L-Phenylalanine + 0.183382 L-Isoleucine + 0.0818728 UTP + 0.0250501 DCTP + 0.000262925 5,10-Methylenetetrahydrofolate + 0.0127329 DTTP + 0.0656049 L-Tryptophan + 0.300757 L-Valine + 0.111113 L-Tyrosine + 0.181524 Glycogen + 0.000262925 Ubiquinol-9 + 0.0629017 peptido_pa + 0.00125238 pe170cyc + 0.00278455 pe190cyc + 0.000729427 pg170cyc + 0.00145885 pg190cyc + 0.000494264 clpn170cyc + 0.000900876 clpn190cyc + 0.000262925 [2Fe-2S] iron-sulfur cluster + 0.0218083 Pseudomonas aeruginosa LPS core + KDO2-lipidA + 0.00723622 Cardiolipin (tetrahexadecanoyl, n-C16:0) + 0.00383481 Cardiolipin (tetrahexadec-9-enoyl, n-C16:1) + 0.000348176 Cardiolipin (tetraoctadecanoyl, n-C18:0) + 0.0109469 Cardiolipin (tetraoctadec-11-enoyl, n-C18:1) -> 70.4139 ADP + 70.4139 Phosphate + 70.4139 H+ + 0.561556 Diphosphate  (cytosol)

30. Changed stoichiometry from original (RNA, Glycogen, Formula Wts), scaled (BIOMASS_PA14_v27M_ANA)
   70.4959 ATP + 0.188682 L-Glutamate + 66.0235 H2O + 0.000197197 Coenzyme A + 0.044065 Phosphatidylethanolamine (dihexadecanoyl, n-C16:0) + 0.0186926 Phosphatidylethanolamine (dihexadec-9enoyl, n-C16:1) + 0.0019066 Phosphatidylethanolamine (dioctadecanoyl, n-C18:0) + 0.0628377 Phosphatidylethanolamine (dioctadec-11-enoyl, n-C18:1) + 0.0115703 Phosphatidylglycerol (dihexadecanoyl, n-C16:0) + 0.00349966 Phosphatidylglycerol (dihexadec-9-enoyl, n-C16:1) + 0.000388524 Phosphatidylglycerol (dioctadecanoyl, n-C18:0) + 0.0106491 Phosphatidylglycerol (dioctadec-11-enoyl, n-C18:1) + 0.161058 GTP + 0.54511 L-Leucine + 0.23376 L-Aspartate + 0.511459 L-Alanine + 0.266984 L-Glutamine + 0.0442179 L-Cysteine + 0.243866 L-Serine + 0.185158 L-Threonine + 0.095543 L-Histidine + 0.161116 CTP + 0.0127329 DATP + 0.0250501 DGTP + 0.0760532 Putrescine + 0.367824 Glycine + 0.0904991 L-Methionine + 0.116304 L-Asparagine + 0.334718 L-Arginine + 0.22318 L-Proline + 0.12681 L-Lysine + 0.155476 L-Phenylalanine + 0.183382 L-Isoleucine + 0.0818728 UTP + 0.0250501 DCTP + 0.000262925 5,10-Methylenetetrahydrofolate + 0.0127329 DTTP + 0.0656049 L-Tryptophan + 0.300757 L-Valine + 0.111113 L-Tyrosine + 0.181524 Glycogen + 0.000262925 Ubiquinol-9 + 0.0629017 peptido_pa + 0.00125329 pe170cyc + 0.00278656 pe190cyc + 0.000729953 pg170cyc + 0.00145991 pg190cyc + 0.000494621 clpn170cyc + 0.000901526 clpn190cyc + 0.000262925 [2Fe-2S] iron-sulfur cluster + 0.0218083 Pseudomonas aeruginosa LPS core + KDO2-lipidA + 0.00724145 Cardiolipin (tetrahexadecanoyl, n-C16:0) + 0.00383758 Cardiolipin (tetrahexadec-9-enoyl, n-C16:1) + 0.000348428 Cardiolipin (tetraoctadecanoyl, n-C18:0) + 0.0109548 Cardiolipin (tetraoctadec-11-enoyl, n-C18:1) -> 70.4139 ADP + 70.4139 Phosphate + 70.4139 H+ + 0.561556 Diphosphate  (cytosol)

31. COBK1, EC 2.7.7.62, 2.7.1.156
   ATP + H+ + Adenosyl cobinamide -> ADP + Adenosyl-cobinamide phosphate  (cytosol)
   Genes: G_PA14_47680

32. COBK2, EC 2.7.7.62, 2.7.1.156
   H+ + GTP + Adenosyl cobinamide -> GDP + Adenosyl-cobinamide phosphate  (cytosol)
   Genes: G_PA14_47680

33. 2-octaprenylphenol hydroxylase (rxn13107)
   0.5 O2 + 2-nonaprenylphenol -> 2-nonaprenyl-6-hydroxyphenol  (cytosol)
   Genes: G_PA14_66920

34. Dimethyladenosine transferase (rxn12892), EC 2.1.1.222, 2.1.1.64
   S-Adenosyl-L-methionine + 2-nonaprenyl-6-hydroxyphenol <-> H+ + S-Adenosyl-L-homocysteine + 2-nonaprenyl-6-methoxyphenol  (cytosol)
   Genes: G_PA14_23220

35. 2-octaprenyl-6-methoxyphenol hydroxylase (rxn13108), EC 1.14.13.-
   0.5 O2 + 2-nonaprenyl-6-methoxyphenol -> 2-nonaprenyl-6-methoxy-1,4-benzoquinol  (cytosol)
   Genes: G_PA14_68980

36. Ubiquinone biosynthesis methyltransferase COQ5, mitochondrial (rxn12879), EC 2.1.1.201, 2.1.1.163
   S-Adenosyl-L-methionine + 2-nonaprenyl-6-methoxy-1,4-benzoquinol <-> H+ + S-Adenosyl-L-homocysteine + 2-nonaprenyl-3-methyl-6-methoxy-1,4-benzoquinol  (cytosol)
   Genes: G_PA14_66900

37. rxn12880, EC 1.14.13.-
   0.5 O2 + 2-nonaprenyl-3-methyl-6-methoxy-1,4-benzoquinol -> 3-Demethylubiquinol-9  (cytosol)
   Genes: G_PA14_08400 or G_PA14_68955

38. rxn12880_pphn
   Nicotinamide adenine dinucleotide + Prephenate + 2-nonaprenyl-3-methyl-6-methoxy-1,4-benzoquinol -> Nicotinamide adenine dinucleotide - reduced + CO2 + Phenylpyruvate + 3-Demethylubiquinol-9  (cytosol)
   Genes: G_PA14_13290 and G_PA14_13300

39. 2-octaprenyl-6-methoxyphenol hydroxylase (rxn13108_pphn)
   Nicotinamide adenine dinucleotide + Prephenate + 2-nonaprenyl-6-methoxyphenol -> Nicotinamide adenine dinucleotide - reduced + CO2 + Phenylpyruvate + 2-nonaprenyl-6-methoxy-1,4-benzoquinol  (cytosol)
   Genes: G_PA14_13290 and G_PA14_13300

40. (E)-octaprenyl-diphosphate:isopentenyl-diphosphate (rxn05028), EC 2.5.1.90
   Isopentenyl diphosphate + All-trans-Octaprenyl diphosphate -> Diphosphate + Solanesyl diphosphate  (cytosol)
   Genes: G_PA14_60470

41. rPY00162, EC 2.3.1.51
   Cis-hexadec-9-enoyl-[acyl-carrier protein] (n-C16:1) + 1-hexadecanoyl-sn-glycerol 3-phosphate -> Acyl carrier protein + pa160161  (cytosol)
   Genes: G_PA14_00060 or G_PA14_31750

42. rPY00163, EC 2.7.7.41
   H+ + CTP + pa160161 -> Diphosphate + CDP-pa160161  (cytosol)
   Genes: G_PA14_17120 or G_PA14_31760

43. rPY00164, EC 2.7.8.8
   L-Serine + CDP-pa160161 -> H+ + CMP + ps160161  (cytosol)
   Genes: G_PA14_62120

44. rPY00165, EC 4.1.1.65
   H+ + ps160161 -> CO2 + pe160161  (cytosol)
   Genes: G_PA14_65500

45. rPY00166
   S-Adenosyl-L-methionine + pe160161 -> H+ + pe170cyc  (cytosol)

46. rPY00172, EC 2.7.8.5
   Glycerol 3-phosphate + CDP-pa160161 -> H+ + CMP + pgp160161  (cytosol)
   Genes: G_PA14_31700 or G_PA14_30670

47. rPY00173, EC 3.1.3.27
   H2O + pgp160161 -> Phosphate + pg160161  (cytosol)
   Genes: G_PA14_11470

48. rPY00174
   S-Adenosyl-L-methionine + pg160161 -> H+ + pg170cyc  (cytosol)

49. rPY00184, EC 2.7.8.-
   2 pg160161 -> Glycerol + clpn160161  (cytosol)
   Genes: G_PA14_36690 or G_PA14_71220

50. rPY00180
   S-Adenosyl-L-methionine + 2 clpn160161 -> 2 H+ + clpn170cyc  (cytosol)

51. cardiolipin synthase (periplasmic, n-C16:0) (rxn08229), EC 2.7.8.-
   2 Phosphatidylglycerol (dihexadecanoyl, n-C16:0) <-> Glycerol + Cardiolipin (tetrahexadecanoyl, n-C16:0)  (cytosol)
   Genes: G_PA14_36690 or G_PA14_71220

52. cardiolipin synthase (periplasmic, n-C16:1) (rxn08230), EC 2.7.8.-
   2 Phosphatidylglycerol (dihexadec-9-enoyl, n-C16:1) <-> Glycerol + Cardiolipin (tetrahexadec-9-enoyl, n-C16:1)  (cytosol)
   Genes: G_PA14_36690 or G_PA14_71220

53. cardiolipin synthase (periplasmic, n-C18:0) (rxn08231), EC 2.7.8.-
   2 Phosphatidylglycerol (dioctadecanoyl, n-C18:0) <-> Glycerol + Cardiolipin (tetraoctadecanoyl, n-C18:0)  (cytosol)
   Genes: G_PA14_36690 or G_PA14_71220

54. cardiolipin synthase (periplasmic, n-C18:1) (rxn08232), EC 2.7.8.-
   2 Phosphatidylglycerol (dioctadec-11-enoyl, n-C18:1) <-> Glycerol + Cardiolipin (tetraoctadec-11-enoyl, n-C18:1)  (cytosol)
   Genes: G_PA14_36690 or G_PA14_71220

55. rPY00167, EC 2.3.1.51
   Cis-octadec-11-enoyl-[acyl-carrier protein] (n-C18:1) + 1-octadecanoyl-sn-glycerol 3-phosphate -> Acyl carrier protein + pa180181  (cytosol)
   Genes: G_PA14_00060 or G_PA14_31750

56. rPY00168, EC 2.7.7.41
   H+ + CTP + pa180181 -> Diphosphate + CDP-pa180181  (cytosol)
   Genes: G_PA14_17120 or G_PA14_31760

57. rPY00169, EC 2.7.8.8
   L-Serine + CDP-pa180181 -> H+ + CMP + ps180181  (cytosol)
   Genes: G_PA14_62120

58. rPY00170, EC 4.1.1.65
   H+ + ps180181 -> CO2 + pe180181  (cytosol)
   Genes: G_PA14_65500

59. rPY00171
   S-Adenosyl-L-methionine + pe180181 -> H+ + pe190cyc  (cytosol)

60. rPY00175, EC 2.7.8.5
   Glycerol 3-phosphate + CDP-pa180181 -> H+ + CMP + pgp180181  (cytosol)
   Genes: G_PA14_31700 or G_PA14_30670

61. rPY00176, EC 3.1.3.27
   H2O + pgp180181 -> Phosphate + pg180181  (cytosol)
   Genes: G_PA14_11470

62. rPY00177
   S-Adenosyl-L-methionine + pg180181 -> H+ + pg190cyc  (cytosol)

63. rPY00183, EC 2.7.8.-
   2 pg180181 -> Glycerol + clpn180181  (cytosol)
   Genes: G_PA14_36690 or G_PA14_71220

64. rPY00182
   S-Adenosyl-L-methionine + 2 clpn180181 -> 2 H+ + clpn190cyc  (cytosol)

65. malonate decarboxylase (rxn12206), EC 2.3.1.187, 4.1.1.87
   H+ + Malonate -> CO2 + Acetate  (cytosol)
   Genes: G_PA14_02550 and G_PA14_02570 and G_PA14_02580 and G_PA14_02590

66. S-2-hydroxylauroyl-ACP synthase (rxn13792), EC 1.14.11.-
   0.5 O2 + Dodecanoyl-ACP (n-C12:0ACP) -> 2-hydroxydodecanoyl-[acyl-carrier protein]  (cytosol)
   Genes: G_PA14_58550 or G_PA14_52150

67. rJB00263, EC 1.6.99.3
   H+ + Nicotinamide adenine dinucleotide - reduced + Ubiquinone-9 -> Nicotinamide adenine dinucleotide + Ubiquinol-9  (cytosol)
   Genes: G_PA14_58870 or G_PA14_65760

68. rJB00265, EC 1.6.5.5, 1.6.5.2
   H+ + Nicotinamide adenine dinucleotide phosphate - reduced + Ubiquinone-9 -> Nicotinamide adenine dinucleotide phosphate + Ubiquinol-9  (cytosol)
   Genes: G_PA14_00250 or G_PA14_65760

69. rJB00262, EC 1.1.5.4
   L-Malate + Ubiquinone-9 -> Oxaloacetate + Ubiquinol-9  (cytosol)
   Genes: G_PA14_19470 or G_PA14_61400

70. rJB00261, EC 1.1.2.3
   L-Lactate + Ubiquinone-9 -> Pyruvate + Ubiquinol-9  (cytosol)
   Genes: G_PA14_63090

71. rJB00259i, EC 1.3.5.2
   (S)-Dihydroorotate + Ubiquinone-9 -> Orotate + Ubiquinol-9  (cytosol)
   Genes: G_PA14_24640

72. 2-Methyl-3-oxopropanoate:NAD+ oxidoreductase (CoA-propanoylating) (rxn00671), EC 1.2.1.18, 1.2.1.27
   Nicotinamide adenine dinucleotide + Coenzyme A + 3-Oxo-2-methylpropanoate <-> Nicotinamide adenine dinucleotide - reduced + CO2 + Propanoyl-CoA  (cytosol)
   Genes: G_PA14_01600

73. choline dehydrogenase (FAD-dependent) (rxn10062), EC 1.1.99.1
   Flavin adenine dinucleotide oxidized + Choline <-> Flavin adenine dinucleotide reduced + Betaine aldehyde  (cytosol)
   Genes: G_PA14_70940 or G_PA14_04780 or G_PA14_16390

74. TRSARrirr, EC 1.1.1.60
   H+ + Nicotinamide adenine dinucleotide - reduced + 2-Hydroxy-3-oxopropanoate -> Nicotinamide adenine dinucleotide + (R)-Glycerate  (cytosol)
   Genes: G_PA14_45020

75. FDHr, EC 1.2.1.2
   Nicotinamide adenine dinucleotide + Formate <-> Nicotinamide adenine dinucleotide - reduced + CO2  (cytosol)
   Genes: G_PA14_63605 and G_PA14_63580 and G_PA14_63570 and G_PA14_63550

76. VALDHrirr, EC 1.4.1.9
   H2O + Nicotinamide adenine dinucleotide + L-Valine -> Ammonium + H+ + Nicotinamide adenine dinucleotide - reduced + 3-Methyl-2-oxobutanoate  (cytosol)
   Genes: G_PA14_19870

77. 2,4-dienoyl-CoA reductase (C8) (rxn13909), EC 1.3.1.34
   H+ + Nicotinamide adenine dinucleotide phosphate - reduced + trans,trans-2,3,4,5-tetradehydroacyl-CoA (C8) <-> Nicotinamide adenine dinucleotide phosphate + Trans-2,3-didehydroacyl-CoA (C8)  (cytosol)
   Genes: G_PA14_24170 or G_PA14_24170

78. sarcosine:oxygen oxidoreductase (deaminating) (rxn04093), EC 2.1.1.61, 1.1.5.3, 1.4.3.-, 1.4.3.19, 1.4.99.6, 1.4.99.5
   H2O + O2 + Sarcosine -> Hydrogen peroxide + Glyoxylate + Methanamine  (cytosol)
   Genes: G_PA14_51040 or G_PA14_60270 or G_PA14_44260 or G_PA14_19770 or G_PA14_28180 or G_PA14_06960 or G_PA14_44210 or G_PA14_19400 or G_PA14_70100

79. rJB00279_new, EC 1.1.1.215
   H+ + Nicotinamide adenine dinucleotide phosphate - reduced + 2-Dehydro-D-gluconate <-> Nicotinamide adenine dinucleotide phosphate + D-Gluconate  (cytosol)
   Genes: G_PA14_13500

80. SUCD4i, EC 1.5.5.1
   Flavin adenine dinucleotide reduced + Ubiquinone-8 -> Flavin adenine dinucleotide oxidized + Ubiquinol-8  (cytosol)
   Genes: G_PA14_25880 and G_PA14_25860 and G_PA14_25840
   MetaNetX MNXR104630

81. SUCD4i_q9, EC 1.5.5.1
   Flavin adenine dinucleotide reduced + Ubiquinone-9 -> Flavin adenine dinucleotide oxidized + Ubiquinol-9  (cytosol)
   Genes: G_PA14_25880 and G_PA14_25860 and G_PA14_25840

82. BTDD_meso, EC 1.1.1.303, 1.1.1.4, 1.1.1.-
   Nicotinamide adenine dinucleotide + Meso-2,3-Butanediol <-> H+ + Nicotinamide adenine dinucleotide - reduced + S Acetoin  (cytosol)
   Genes: G_PA14_10230

83. Acetoin dehydrogenase (S-form) (ACTD2_SS)
   Nicotinamide adenine dinucleotide + Coenzyme A + S Acetoin -> H+ + Nicotinamide adenine dinucleotide - reduced + Acetyl-CoA + Acetaldehyde  (cytosol)
   Genes: G_PA14_10260 and G_PA14_10250 and G_PA14_10240 and G_PA14_10270

84. alcohol dehydrogenase (ethanol, ubq8) (rxn13804cyt), EC 1.1.1.1, 1.1.2.8
   Acetaldehyde + 2 Ferrocytochrome c -> Ethanol + 2 Ferricytochrome c  (cytosol)
   Genes: G_PA14_38860 and G_PA14_38850

85. BTDD_SS_cyt, EC 1.1.2.8
   2 Ferricytochrome c + (2S,3S)-Butane-2,3-diol -> 2 Ferrocytochrome c + S Acetoin  (cytosol)
   Genes: G_PA14_38860

86. BKACEr
   Acetyl-CoA + 3 dehydrocarnitine <-> Acetoacetate + Glycine betaine coenzyme A  (cytosol)
   Genes: G_PA14_71150

87. D-Mannose-6-phosphate ketol-isomerase (rxn00559), EC 2.7.7.13, 5.3.1.8
   D-Mannose 6-phosphate <-> D-Fructose 6-phosphate  (cytosol)
   Genes: G_PA14_18380

88. GLYCOX2_PA, EC 1.4.3.19
   O2 + Glycine -> Hydrogen peroxide + H+ + Dehydroglycine  (cytosol)
   Genes: G_PA14_60270

89. THZPSN3_PA, EC 2.8.1.10
   ATP + 3 H+ + Nicotinamide adenine dinucleotide phosphate - reduced + 1-deoxy-D-xylulose 5-phosphate + Dehydroglycine + IscS with bound sulfur -> 2 H2O + Nicotinamide adenine dinucleotide phosphate + AMP + Diphosphate + IscS sulfur acceptor protein + 2-[(2R,5Z)-2-Carboxy-4-methylthiazol-5(2H)-ylidene]ethyl phosphate  (cytosol)
   Genes: G_PA14_67580 and G_PA14_04980

90. TENI
   2-[(2R,5Z)-2-Carboxy-4-methylthiazol-5(2H)-ylidene]ethyl phosphate -> 2-(2-Carboxy-4-methylthiazol-5-yl)ethyl phosphate  (cytosol)

91. TMPPP_PA, EC 2.5.1.3
   2-Methyl-4-amino-5-hydroxymethylpyrimidine diphosphate + 2-(2-Carboxy-4-methylthiazol-5-yl)ethyl phosphate -> H+ + Diphosphate + CO2 + Thiamin monophosphate  (cytosol)
   Genes: G_PA14_12400

92. THMPPi, EC 3.1.3.1, 3.6.1.-
   H2O + Thiamin monophosphate -> Phosphate + Thiamin  (cytosol)
   Genes: G_PA14_65420

93. GLYCOX1_PA, EC 1.4.3.19
   H2O + H+ + Dehydroglycine -> Ammonium + Glyoxylate  (cytosol)
   Genes: G_PA14_60270

94. ALCD1_ros, EC 1.11.1.6
   Hydrogen peroxide + Methanol -> 2 H2O + Formaldehyde  (cytosol)
   Genes: G_PA14_09150 or G_PA14_36810

95. GLBOX
   H2O + Flavin adenine dinucleotide oxidized + Glycine betaine <-> Formaldehyde + Flavin adenine dinucleotide reduced + N,N-Dimethylglycine  (cytosol)
   Genes: G_PA14_71410 and G_PA14_71420

96. RDXRx, EC 1.18.1.1
   H+ + Nicotinamide adenine dinucleotide + 2 Rubredoxin reduced -> Nicotinamide adenine dinucleotide - reduced + 2 Rubredoxin oxidized  (cytosol)
   Genes: (G_PA14_70620 and G_PA14_70630) or (G_PA14_70620 and G_PA14_70630)

97. RDXRy, EC 1.18.1.1
   H+ + Nicotinamide adenine dinucleotide phosphate + 2 Rubredoxin reduced -> Nicotinamide adenine dinucleotide phosphate - reduced + 2 Rubredoxin oxidized  (cytosol)
   Genes: (G_PA14_70620 and G_PA14_70630) or (G_PA14_70620 and G_PA14_70630)

98. NODOx2, EC 1.14.12.17
   H+ + Nicotinamide adenine dinucleotide phosphate - reduced + 2 Nitric oxide -> H2O + Nicotinamide adenine dinucleotide phosphate + Nitrous oxide  (cytosol)
   Genes: G_PA14_29640

99. NODOy2, EC 1.14.12.17
   H+ + Nicotinamide adenine dinucleotide - reduced + 2 Nitric oxide -> H2O + Nicotinamide adenine dinucleotide + Nitrous oxide  (cytosol)
   Genes: G_PA14_29640

100. 2-octaprenylphenol hydroxylase (rxn13107_pphn)
   Nicotinamide adenine dinucleotide + Prephenate + 2-nonaprenylphenol -> Nicotinamide adenine dinucleotide - reduced + CO2 + Phenylpyruvate + 2-nonaprenyl-6-hydroxyphenol  (cytosol)
   Genes: G_PA14_13290 and G_PA14_13300

101. NADHPYO
   H+ + Nicotinamide adenine dinucleotide - reduced + pyocyanin -> Nicotinamide adenine dinucleotide + reduced pyocyanin  (cytosol)

102. poly(3-hydroxyalkanoic acid) synthase (rxn13888), EC 2.3.1.-
   2 (S)-3-Hydroxydecanoyl-CoA <-> Coenzyme A + beta-hydroxydecanoyl-beta-hydroxydecanoyl-S-CoA  (cytosol)
   Genes: G_PA14_66820 or G_PA14_66840

103. unknown enzyme (rxn13796)
   H2O + beta-hydroxydecanoyl-beta-hydroxydecanoyl-S-CoA <-> H+ + Coenzyme A + 3-hydroxydecanoyl-3-hydroxydecanoate  (cytosol)

104. NADPHPYO
   H+ + Nicotinamide adenine dinucleotide phosphate - reduced + pyocyanin -> Nicotinamide adenine dinucleotide phosphate + reduced pyocyanin  (cytosol)

105. UDP-N-acetyl-mannosamine aminase (rxn13912)
   Ammonium + UDP-N-acetyl-D-mannosamine <-> H+ + UDP-N-acetyl-D-mannosamine-3-N  (cytosol)

106. UDP-N-acetyl-mannosamine-3-N dehydrogenase (rxn13911), EC 1.1.1.336
   UDP-N-acetyl-D-mannosamine-3-N <-> H+ + UDP-N-acetyl-D-mannosamine (2NAc3N) acid  (cytosol)
   Genes: G_PA14_23380

107. UDP-N-acetyl-mannosamine (2NAc3N) acid (CH3C=NH) addase (rxn13926)
   UDP-N-acetyl-D-mannosamine (2NAc3N) acid -> UDP-N-acetyl-D-mannosamine (2NAc(CH3C=NH)) acid  (cytosol)

108. Fuc2NAc-PP-undecap synthesis (rxn13833), EC 2.4.1.-
   Undecaprenyl phosphate + UDP-N-acetyl fucosamine <-> UMP + Fuc2NAc-PP-Undecaprenyl  (cytosol)
   Genes: G_PA14_23460

109. PYOO2exNET
   0.935 O2 + reduced pyocyanin -> 0.71 H2O + 0.58 H+ + 0.58 O2- + pyocyanin  (extracellular space)

110. SPODMex
   2 H+ + 2 O2- -> O2 + H2O2  (extracellular space)

111. G3PD2i, EC 1.1.1.94
   H+ + Nicotinamide adenine dinucleotide phosphate - reduced + Dihydroxyacetone phosphate -> Nicotinamide adenine dinucleotide phosphate + Glycerol 3-phosphate  (cytosol)
   Genes: G_PA14_43640

112. rJB00260, EC 1.1.5.3
   Glycerol 3-phosphate + Ubiquinone-9 -> Dihydroxyacetone phosphate + Ubiquinol-9  (cytosol)
   Genes: G_PA14_17930

Genes: G_PA14_16700, G_PA14_29340, G_PA14_43640, G_PA14_23070, G_PA14_71800, G_PA14_60710, G_PA14_67740, G_PA14_19870, G_PA14_61770, G_PA14_25510, G_PA14_12400, G_PA14_47680, G_PA14_66920, G_PA14_08400, G_PA14_68955, G_PA14_23220, G_PA14_60470, G_PA14_66900, G_PA14_68980, G_PA14_00060, G_PA14_31750, G_PA14_17120, G_PA14_31760, G_PA14_62120, G_PA14_65500, G_PA14_31700, G_PA14_30670, G_PA14_11470, G_PA14_36690, G_PA14_71220, G_PA14_12060, G_PA14_57425, G_PA14_62200, G_PA14_02550, G_PA14_02570, G_PA14_02580, G_PA14_02590, G_PA14_58550, G_PA14_52150, G_PA14_58870, G_PA14_65760, G_PA14_00250, G_PA14_17930, G_PA14_19470, G_PA14_61400, G_PA14_63090, G_PA14_24640, G_PA14_38860, G_PA14_38850, G_PA14_01600, G_PA14_70940, G_PA14_04780, G_PA14_16390, G_PA14_23270, G_PA14_43950, G_PA14_43940, G_PA14_67580, G_PA14_04980, G_PA14_45020, G_PA14_63605, G_PA14_63580, G_PA14_63570, G_PA14_63550, G_PA14_24170, G_PA14_51040, G_PA14_60270, G_PA14_44260, G_PA14_19770, G_PA14_28180, G_PA14_06960, G_PA14_44210, G_PA14_19400, G_PA14_70100, G_PA14_23380, G_PA14_00120, G_PA14_22050, G_PA14_13500, G_PA14_65420, G_PA14_66250, G_PA14_66240, G_PA14_66230, G_PA14_66220, G_PA14_66210, G_PA14_25880, G_PA14_25860, G_PA14_25840, G_PA14_65960, G_PA14_10230, G_PA14_18380, G_PA14_09150, G_PA14_36810, G_PA14_70620, G_PA14_70630, G_PA14_71150, G_PA14_71410, G_PA14_71420, G_PA14_29640, G_PA14_13290, G_PA14_13300, G_PA14_63850, G_PA14_44010, G_PA14_44000, G_PA14_66820, G_PA14_66840, G_PA14_23460, G_PA14_10260, G_PA14_10250, G_PA14_10240, G_PA14_10270